output_orthofinder_from_LF82 (PaulineGHG/aucomana): lipid IVA biosynthesis (P. putida)
Organism: an organism or community that the file does not name
4 reactions and 4 genes.

- a (3R)-3-hydroxydodecanoyl-[acp] + UDP-3-O-(3-hydroxydecanoyl)-α-D-glucosamine => UDP-2-N-[(3R)-3-hydroxydodecanoyl]-3-O-[(3R)-3-hydroxydecanoyl]-α-D-glucosamine + a soluble [acyl-carrier protein] + H+ in the cytosol. UDP-3-O-[3-hydroxymyristoyl] glucosamine N-acyltransferase, encoded by SF0169.
- UDP-2-N-[(3R)-3-hydroxydodecanoyl]-3-O-[(3R)-3-hydroxydecanoyl]-α-D-glucosamine + lipid X (P. putida) => lipid A disaccharide (P. putida) + UDP + H+ in the cytosol. Lipid-A-disaccharide synthase, encoded by SF0172.
- lipid A disaccharide (P. putida) + ATP => lipid IVA (P. putida) + ADP + H+ in the cytosol. Tetraacyldisaccharide 4'-kinase, encoded by SF0911.
- UDP-2-N-[(3R)-3-hydroxydodecanoyl]-3-O-[(3R)-3-hydroxydecanoyl]-α-D-glucosamine + H2O => UMP + lipid X (P. putida) + 2 H+ in the cytosol. UDP-2,3-diacylglucosamine hydrolase, encoded by SF0455.

Genes: SF0911, SF0172, SF0455, SF0169